# O-Antigen nucleotide sugar biosynthesis - Alcanivorax sp. NBRC 101098
KEGG pathway aln00541
Organism: Alcanivorax sp. NBRC 101098 (Prokaryotes > Bacteria > other Gammaproteobacteria > Alcanivorax)
Genes are placed on KEGG's reference pathway by orthology. The organism may not use every step.
Class: Metabolism > Glycan biosynthesis and metabolism

CMP-KDO biosynthesis, ribulose-5P => CMP-KDO (module M00063, complete in this genome)
1. D-Ribulose 5-phosphate <=> D-Arabinose 5-phosphate. D-Arabinose 5-phosphate <=> D-Ribulose 5-phosphate (R01530, EC 5.3.1.13). Catalysed by arabinose-5-phosphate isomerase: AS19_05740.
2. D-Arabinose 5-phosphate => 3-Deoxy-D-manno-octulosonate 8-phosphate. 3-Deoxy-D-manno-octulosonate 8-phosphate + Orthophosphate <=> Phosphoenolpyruvate + D-Arabinose 5-phosphate + H2O (R03254, EC 2.5.1.55). Catalysed by 2-dehydro-3-deoxyphosphooctonate aldolase (KDO 8-P synthase): AS19_12320.
3. 3-Deoxy-D-manno-octulosonate 8-phosphate => 3-Deoxy-D-manno-octulosonate. 3-Deoxy-D-manno-octulosonate 8-phosphate + H2O <=> 3-Deoxy-D-manno-octulosonate + Orthophosphate (R03350, EC 3.1.3.45). Catalysed by 3-deoxy-D-manno-octulosonate 8-phosphate phosphatase (KDO 8-P phosphatase): AS19_05730.
4. 3-Deoxy-D-manno-octulosonate => CMP-3-deoxy-D-manno-octulosonate. CTP + 3-Deoxy-D-manno-octulosonate <=> Diphosphate + CMP-3-deoxy-D-manno-octulosonate (R03351, EC 2.7.7.38). Catalysed by 3-deoxy-manno-octulosonate cytidylyltransferase (CMP-KDO synthetase): AS19_11230.

dTDP-L-Rha biosynthesis, Glc-1P => dTDP-L-Rha (module M00793, complete in this genome)
1. D-Glucose 1-phosphate => dTDP-glucose. dTTP + D-Glucose 1-phosphate <=> Diphosphate + dTDP-glucose (R02328, EC 2.7.7.24). Catalysed by glucose-1-phosphate thymidylyltransferase: AS19_09720.
2. dTDP-glucose => dTDP-4-oxo-6-deoxy-D-glucose. dTDP-glucose <=> dTDP-4-oxo-6-deoxy-D-glucose + H2O (R06513, EC 4.2.1.46). Catalysed by dTDP-glucose 4,6-dehydratase: AS19_09700.
3. dTDP-4-oxo-6-deoxy-D-glucose <=> dTDP-4-dehydro-beta-L-rhamnose (R06514, EC 5.1.3.13). Catalysed by dTDP-4-dehydrorhamnose 3,5-epimerase: AS19_09730.
4. dTDP-4-dehydro-beta-L-rhamnose => dTDP-L-rhamnose. dTDP-L-rhamnose + NADP+ <=> dTDP-4-dehydro-beta-L-rhamnose + NADPH + H+ (R02777, EC 1.1.1.133). Catalysed by dTDP-4-dehydrorhamnose reductase: AS19_09710.

UDP-GalNAcA biosynthesis, UDP-GlcNAc => UDP-GalNAcA (module M01036, complete in this genome)
1. UDP-N-acetyl-alpha-D-glucosamine => UDP-N-acetyl-2-amino-2-deoxy-D-glucuronate. UDP-N-acetyl-alpha-D-glucosamine + 2 NAD+ + H2O <=> UDP-N-acetyl-2-amino-2-deoxy-D-glucuronate + 2 NADH + 2 H+ (R00421, EC 1.1.1.136). Catalysed by UDP-N-acetyl-D-glucosamine/UDP-N-acetyl-D-galactosamine dehydrogenase: AS19_09680.
2. UDP-N-acetyl-2-amino-2-deoxy-D-glucuronate <=> UDP-N-acetyl-D-galactosaminuronic acid (R08706, EC 5.1.3.45). Catalysed by UDP-N-acetylglucosamine/UDP-N-acetyl-alpha-D-glucosaminouronate 4-epimerase: AS19_09690.
3. From the substrate of step 1: UDP-N-acetyl-alpha-D-glucosamine <=> UDP-N-acetyl-D-galactosamine (R00418, EC 5.1.3.7). Catalysed by UDP-N-acetylglucosamine/UDP-N-acetyl-alpha-D-glucosaminouronate 4-epimerase: AS19_09690.
4. UDP-N-acetyl-D-galactosamine => UDP-N-acetyl-D-galactosaminuronic acid. UDP-N-acetyl-D-galactosamine + 2 NAD+ + H2O <=> UDP-N-acetyl-D-galactosaminuronic acid + 2 NADH + 2 H+ (R06894, EC 1.1.1.-). Catalysed by UDP-N-acetyl-D-glucosamine/UDP-N-acetyl-D-galactosamine dehydrogenase: AS19_09680.

ADP-LDmanHep biosynthesis, sedoheptulose-7P => ADP-LDmanHep (module M00064, partly present)
1. Sedoheptulose 7-phosphate <=> D-glycero-beta-D-manno-Heptose 7-phosphate (R05645, EC 5.3.1.28). Catalysed by D-sedoheptulose 7-phosphate isomerase: AS19_06010.
2. D-glycero-beta-D-manno-Heptose 7-phosphate => D-glycero-beta-D-manno-Heptose 1,7-bisphosphate. ATP + D-glycero-beta-D-manno-Heptose 7-phosphate <=> ADP + D-glycero-beta-D-manno-Heptose 1,7-bisphosphate (R05646, EC 2.7.1.167). Catalysed by D-beta-D-heptose 7-phosphate kinase / D-beta-D-heptose 1-phosphate adenosyltransferase: AS19_23530.
3. D-glycero-beta-D-manno-Heptose 1,7-bisphosphate => D-glycero-beta-D-manno-Heptose 1-phosphate. D-glycero-beta-D-manno-Heptose 1,7-bisphosphate + H2O <=> D-glycero-beta-D-manno-Heptose 1-phosphate + Orthophosphate (R05647, EC 3.1.3.82). Catalysed by D-glycero-D-manno-heptose 1,7-bisphosphate phosphatase: AS19_00070.
4. D-glycero-beta-D-manno-Heptose 1-phosphate => ADP-D-glycero-beta-D-manno-heptose. ATP + D-glycero-beta-D-manno-Heptose 1-phosphate <=> Diphosphate + ADP-D-glycero-beta-D-manno-heptose (R05644, EC 2.7.7.70). Catalysed by D-beta-D-heptose 7-phosphate kinase / D-beta-D-heptose 1-phosphate adenosyltransferase: AS19_23530.
5. ADP-D-glycero-beta-D-manno-heptose => ADP-L-glycero-beta-D-manno-heptose. Reaction R05176. No gene is listed for this step.

GDP-DDmanHep biosynthesis, sedoheptulose-7P => GDP-DDmanHep (module M01028, partly present)
1. Sedoheptulose 7-phosphate <=> D-glycero-alpha-D-manno-Heptose 7-phosphate (R09769, EC 5.3.1.28). Catalysed by D-sedoheptulose 7-phosphate isomerase: AS19_06010.
2. D-glycero-alpha-D-manno-Heptose 7-phosphate => D-glycero-alpha-D-manno-Heptose 1,7-bisphosphate. Reaction R09770. No gene is listed for this step.
3. D-glycero-alpha-D-manno-Heptose 1,7-bisphosphate => D-glycero-alpha-D-manno-Heptose 1-phosphate. D-glycero-alpha-D-manno-Heptose 1,7-bisphosphate + H2O <=> D-glycero-alpha-D-manno-Heptose 1-phosphate + Orthophosphate (R09771, EC 3.1.3.83). Catalysed by D-glycero-D-manno-heptose 1,7-bisphosphate phosphatase: AS19_00070.
4. D-glycero-alpha-D-manno-Heptose 1-phosphate => GDP-D-glycero-alpha-D-manno-heptose. Reaction R09772. No gene is listed for this step.

Further reactions
* UDP-N-acetyl-alpha-D-glucosamine => UDP-2-acetamido-4-dehydro-2,6-dideoxyglucose. UDP-N-acetyl-alpha-D-glucosamine <=> UDP-2-acetamido-4-dehydro-2,6-dideoxyglucose + H2O (R10266, EC 4.2.1.135). Catalysed by UDP-N-acetylglucosamine 4,6-dehydratase: AS19_09900.
* UDP-glucose => UDP-glucuronate. UDP-glucose + H2O + 2 NAD+ <=> UDP-glucuronate + 2 NADH + 2 H+ (R00286, EC 1.1.1.22). Catalysed by UDPglucose 6-dehydrogenase: AS19_09940, AS19_09970.
* CDP-4-dehydro-6-deoxy-D-glucose => CDP-4-dehydro-3,6-dideoxy-D-glucose. CDP-4-dehydro-3,6-dideoxy-D-glucose + NAD+ + H2O <=> CDP-4-dehydro-6-deoxy-D-glucose + NADH + H+ (R03391, EC 1.17.1.1). Catalysed by CDP-4-dehydro-6-deoxyglucose reductase, E3: AS19_23790.
* CDP-4-dehydro-6-deoxy-D-glucose => CDP-4-dehydro-3,6-dideoxy-D-glucose. CDP-4-dehydro-3,6-dideoxy-D-glucose + NADP+ + H2O <=> CDP-4-dehydro-6-deoxy-D-glucose + NADPH + H+ (R03392, EC 1.17.1.1). Catalysed by CDP-4-dehydro-6-deoxyglucose reductase, E3: AS19_23790.
* D-Mannose 1-phosphate <=> GDP-mannose. GTP + D-Mannose 1-phosphate <=> Diphosphate + GDP-mannose (R00885, EC 2.7.7.13). Catalysed by mannose-1-phosphate guanylyltransferase / mannose-6-phosphate isomerase: AS19_04090.
* D-Glucose 1-phosphate <=> UDP-glucose. UTP + D-Glucose 1-phosphate <=> Diphosphate + UDP-glucose (R00289, EC 2.7.7.9). Catalysed by UTP--glucose-1-phosphate uridylyltransferase: AS19_09960.
* N-Acetyl-alpha-D-glucosamine 1-phosphate => UDP-N-acetyl-alpha-D-glucosamine. UTP + N-Acetyl-alpha-D-glucosamine 1-phosphate <=> Diphosphate + UDP-N-acetyl-alpha-D-glucosamine (R00416, EC 2.7.7.23). Catalysed by bifunctional UDP-N-acetylglucosamine pyrophosphorylase / glucosamine-1-phosphate N-acetyltransferase: AS19_27930.

Modules complete in this genome
* CMP-KDO biosynthesis, ribulose-5P => CMP-KDO (M00063)
* dTDP-L-Rha biosynthesis, Glc-1P => dTDP-L-Rha (M00793)
* UDP-GalNAcA biosynthesis, UDP-GlcNAc => UDP-GalNAcA (M01036)
